Fatty acid metabolism - Pollutimonas thiosulfatoxidans
KEGG pathway pus01212
Organism: Pollutimonas thiosulfatoxidans (Prokaryotes > Bacteria > Betaproteobacteria > Pollutimonas)
The steps and any description are KEGG's general ones. This genome's genes are matched to them by orthology.
Only part of this genome's gene assignments is listed here.
Class: Pathway map

beta-Oxidation (module M00087, complete in this genome):
Step 1: Palmitoyl-CoA => trans-Hexadec-2-enoyl-CoA. Palmitoyl-CoA + FAD <=> trans-Hexadec-2-enoyl-CoA + FADH2 (R01279, EC 1.3.8.7, 1.3.99.-). Catalysed by acyl-CoA dehydrogenase: CKA81_01725; acyl-CoA dehydrogenase: fadE (CKA81_09565).
Step 2: trans-Hexadec-2-enoyl-CoA <=> (S)-3-Hydroxyhexadecanoyl-CoA. (S)-3-Hydroxyhexadecanoyl-CoA <=> trans-Hexadec-2-enoyl-CoA + H2O (R04738, EC 4.2.1.17). Catalysed by enoyl-CoA hydratase: CKA81_11410; 3-hydroxyacyl-CoA dehydrogenase / enoyl-CoA hydratase / 3-hydroxybutyryl-CoA epimerase: CKA81_14630.
Step 3: (S)-3-Hydroxyhexadecanoyl-CoA <=> 3-Oxopalmitoyl-CoA. (S)-3-Hydroxyhexadecanoyl-CoA + NAD+ <=> 3-Oxopalmitoyl-CoA + NADH + H+ (R04737, EC 1.1.1.35). Catalysed by 3-hydroxyacyl-CoA dehydrogenase / enoyl-CoA hydratase / 3-hydroxybutyryl-CoA epimerase: CKA81_14630.
Step 4: 3-Oxopalmitoyl-CoA <=> Tetradecanoyl-CoA + Acetyl-CoA. Reaction R03991.
Step 5: Tetradecanoyl-CoA => trans-Tetradec-2-enoyl-CoA. Tetradecanoyl-CoA + FAD <=> trans-Tetradec-2-enoyl-CoA + FADH2 (R03990, EC 1.3.8.7, 1.3.99.-). Catalysed by acyl-CoA dehydrogenase: CKA81_01725; acyl-CoA dehydrogenase: fadE.
Step 6: trans-Tetradec-2-enoyl-CoA <=> (S)-3-Hydroxytetradecanoyl-CoA. (S)-3-Hydroxytetradecanoyl-CoA <=> trans-Tetradec-2-enoyl-CoA + H2O (R04740, EC 4.2.1.17). Catalysed by enoyl-CoA hydratase: CKA81_11410; 3-hydroxyacyl-CoA dehydrogenase / enoyl-CoA hydratase / 3-hydroxybutyryl-CoA epimerase: CKA81_14630.
Step 7: (S)-3-Hydroxytetradecanoyl-CoA <=> 3-Oxotetradecanoyl-CoA. (S)-3-Hydroxytetradecanoyl-CoA + NAD+ <=> 3-Oxotetradecanoyl-CoA + NADH (R04739, EC 1.1.1.35). Catalysed by 3-hydroxyacyl-CoA dehydrogenase / enoyl-CoA hydratase / 3-hydroxybutyryl-CoA epimerase: CKA81_14630.
Step 8: 3-Oxotetradecanoyl-CoA <=> Lauroyl-CoA + Acetyl-CoA. Reaction R03858.
Step 9: Lauroyl-CoA => 2-trans-Dodecenoyl-CoA. Lauroyl-CoA + FAD <=> 2-trans-Dodecenoyl-CoA + FADH2 (R03857, EC 1.3.8.7, 1.3.99.-). Catalysed by acyl-CoA dehydrogenase: CKA81_01725; acyl-CoA dehydrogenase: fadE.
Step 10: 2-trans-Dodecenoyl-CoA <=> (S)-3-Hydroxydodecanoyl-CoA. (S)-3-Hydroxydodecanoyl-CoA <=> 2-trans-Dodecenoyl-CoA + H2O (R04170, EC 4.2.1.17). Catalysed by enoyl-CoA hydratase: CKA81_11410; 3-hydroxyacyl-CoA dehydrogenase / enoyl-CoA hydratase / 3-hydroxybutyryl-CoA epimerase: CKA81_14630.
Step 11: (S)-3-Hydroxydodecanoyl-CoA <=> 3-Oxododecanoyl-CoA. (S)-3-Hydroxydodecanoyl-CoA + NAD+ <=> 3-Oxododecanoyl-CoA + NADH + H+ (R04741, EC 1.1.1.35). Catalysed by 3-hydroxyacyl-CoA dehydrogenase / enoyl-CoA hydratase / 3-hydroxybutyryl-CoA epimerase: CKA81_14630.
Step 12: 3-Oxododecanoyl-CoA <=> Decanoyl-CoA + Acetyl-CoA. Reaction R04742.
Step 13: Decanoyl-CoA => trans-Dec-2-enoyl-CoA. Decanoyl-CoA + FAD <=> trans-Dec-2-enoyl-CoA + FADH2 (R04754, EC 1.3.8.7, 1.3.99.-). Catalysed by acyl-CoA dehydrogenase: CKA81_01725; acyl-CoA dehydrogenase: fadE.
Step 14: trans-Dec-2-enoyl-CoA <=> (S)-Hydroxydecanoyl-CoA. (S)-Hydroxydecanoyl-CoA <=> trans-Dec-2-enoyl-CoA + H2O (R04744, EC 4.2.1.17). Catalysed by enoyl-CoA hydratase: CKA81_11410; 3-hydroxyacyl-CoA dehydrogenase / enoyl-CoA hydratase / 3-hydroxybutyryl-CoA epimerase: CKA81_14630.
Step 15: (S)-Hydroxydecanoyl-CoA <=> 3-Oxodecanoyl-CoA. Reaction R04743.
Step 16: 3-Oxodecanoyl-CoA <=> Octanoyl-CoA + Acetyl-CoA. Reaction R03778.
Step 17: Octanoyl-CoA => trans-Oct-2-enoyl-CoA. Octanoyl-CoA + FAD <=> trans-Oct-2-enoyl-CoA + FADH2 (R03777, EC 1.3.8.7, 1.3.99.-). Catalysed by acyl-CoA dehydrogenase: CKA81_01725; acyl-CoA dehydrogenase: fadE.
Step 18: trans-Oct-2-enoyl-CoA <=> (S)-3-Hydroxyoctanoyl-CoA. (S)-3-Hydroxyoctanoyl-CoA <=> trans-Oct-2-enoyl-CoA + H2O (R04746, EC 4.2.1.17). Catalysed by enoyl-CoA hydratase: CKA81_11410; 3-hydroxyacyl-CoA dehydrogenase / enoyl-CoA hydratase / 3-hydroxybutyryl-CoA epimerase: CKA81_14630.
Step 19: (S)-3-Hydroxyoctanoyl-CoA <=> 3-Oxooctanoyl-CoA. (S)-3-Hydroxyoctanoyl-CoA + NAD+ <=> 3-Oxooctanoyl-CoA + NADH + H+ (R04745, EC 1.1.1.35). Catalysed by 3-hydroxyacyl-CoA dehydrogenase / enoyl-CoA hydratase / 3-hydroxybutyryl-CoA epimerase: CKA81_14630.
Step 20: 3-Oxooctanoyl-CoA <=> Hexanoyl-CoA + Acetyl-CoA. Reaction R04747.
Step 21: Hexanoyl-CoA => trans-Hex-2-enoyl-CoA. Hexanoyl-CoA + FAD <=> trans-Hex-2-enoyl-CoA + FADH2 (R04751, EC 1.3.8.7, 1.3.99.-). Catalysed by acyl-CoA dehydrogenase: CKA81_01725; acyl-CoA dehydrogenase: fadE.
Step 22: trans-Hex-2-enoyl-CoA <=> (S)-Hydroxyhexanoyl-CoA. (S)-Hydroxyhexanoyl-CoA <=> trans-Hex-2-enoyl-CoA + H2O (R04749, EC 4.2.1.17). Catalysed by enoyl-CoA hydratase: CKA81_11410; 3-hydroxyacyl-CoA dehydrogenase / enoyl-CoA hydratase / 3-hydroxybutyryl-CoA epimerase: CKA81_14630.
Step 23: (S)-Hydroxyhexanoyl-CoA <=> 3-Oxohexanoyl-CoA. (S)-Hydroxyhexanoyl-CoA + NAD+ <=> 3-Oxohexanoyl-CoA + NADH + H+ (R04748, EC 1.1.1.35). Catalysed by 3-hydroxyacyl-CoA dehydrogenase / enoyl-CoA hydratase / 3-hydroxybutyryl-CoA epimerase: CKA81_14630.
Step 24: 3-Oxohexanoyl-CoA <=> Butanoyl-CoA + Acetyl-CoA. Acetyl-CoA + Butanoyl-CoA <=> CoA + 3-Oxohexanoyl-CoA (R01177, EC 2.3.1.9). Catalysed by acetyl-CoA C-acetyltransferase: CKA81_00350, CKA81_06275, CKA81_09240, CKA81_12795, CKA81_14145, CKA81_14635.
Step 25: Butanoyl-CoA <=> Crotonoyl-CoA. Butanoyl-CoA + FAD <=> FADH2 + Crotonoyl-CoA (R01175, EC 1.3.8.7, 1.3.99.-). Catalysed by acyl-CoA dehydrogenase: CKA81_01725; acyl-CoA dehydrogenase: fadE.
Step 26: Crotonoyl-CoA <=> (S)-3-Hydroxybutanoyl-CoA. (S)-3-Hydroxybutanoyl-CoA <=> Crotonoyl-CoA + H2O (R03026, EC 4.2.1.17). Catalysed by enoyl-CoA hydratase: CKA81_11410; 3-hydroxyacyl-CoA dehydrogenase / enoyl-CoA hydratase / 3-hydroxybutyryl-CoA epimerase: CKA81_14630.
Step 27: (S)-3-Hydroxybutanoyl-CoA <=> Acetoacetyl-CoA. (S)-3-Hydroxybutanoyl-CoA + NAD+ <=> Acetoacetyl-CoA + NADH + H+ (R01975, EC 1.1.1.35). Catalysed by 3-hydroxyacyl-CoA dehydrogenase / enoyl-CoA hydratase / 3-hydroxybutyryl-CoA epimerase: CKA81_14630.
Step 28: Acetoacetyl-CoA <=> Acetyl-CoA. 2 Acetyl-CoA <=> CoA + Acetoacetyl-CoA (R00238, EC 2.3.1.9). Catalysed by acetyl-CoA C-acetyltransferase: CKA81_00350, CKA81_06275, CKA81_09240, CKA81_12795, CKA81_14145, CKA81_14635.

Fatty acid biosynthesis, elongation (module M00083, complete in this genome):
Step 1: Acetyl-[acyl-carrier protein] + Malonyl-[acyl-carrier protein] => Acetoacetyl-[acp]. Acetyl-[acyl-carrier protein] + Malonyl-[acyl-carrier protein] <=> Acetoacetyl-[acp] + CO2 + Acyl-carrier protein (R04355, EC 2.3.1.179). Catalysed by 3-oxoacyl-[acyl-carrier-protein] synthase II: fabF (CKA81_02360).
Step 2: Acetoacetyl-[acp] => (3R)-3-Hydroxybutanoyl-[acyl-carrier protein]. (3R)-3-Hydroxybutanoyl-[acyl-carrier protein] + NADP+ <=> Acetoacetyl-[acp] + NADPH + H+ (R04533, EC 1.1.1.100). Catalysed by 3-oxoacyl-[acyl-carrier protein] reductase: fabG (CKA81_03930), CKA81_10385, CKA81_15155.
Step 3: (3R)-3-Hydroxybutanoyl-[acyl-carrier protein] => But-2-enoyl-[acyl-carrier protein]. (3R)-3-Hydroxybutanoyl-[acyl-carrier protein] <=> But-2-enoyl-[acyl-carrier protein] + H2O (R04428, EC 4.2.1.59). Catalysed by 3-hydroxyacyl-[acyl-carrier-protein] dehydratase: fabZ (CKA81_06055).
Step 4: But-2-enoyl-[acyl-carrier protein] => Butyryl-[acp]. Reaction R04429 or R04430.
Step 5: Butyryl-[acp] + Malonyl-[acyl-carrier protein] => 3-Oxohexanoyl-[acp]. Butyryl-[acp] + Malonyl-[acyl-carrier protein] <=> 3-Oxohexanoyl-[acp] + CO2 + Acyl-carrier protein (R04952, EC 2.3.1.179). Catalysed by 3-oxoacyl-[acyl-carrier-protein] synthase II: fabF.
Step 6: 3-Oxohexanoyl-[acp] => (3R)-3-Hydroxyhexanoyl-[acyl-carrier protein]. (3R)-3-Hydroxyhexanoyl-[acyl-carrier protein] + NADP+ <=> 3-Oxohexanoyl-[acp] + NADPH + H+ (R04953, EC 1.1.1.100). Catalysed by 3-oxoacyl-[acyl-carrier protein] reductase: fabG, CKA81_10385, CKA81_15155.
Step 7: (3R)-3-Hydroxyhexanoyl-[acyl-carrier protein] => trans-Hex-2-enoyl-[acp]. (3R)-3-Hydroxyhexanoyl-[acyl-carrier protein] <=> trans-Hex-2-enoyl-[acp] + H2O (R04954, EC 4.2.1.59). Catalysed by 3-hydroxyacyl-[acyl-carrier-protein] dehydratase: fabZ.
Step 8: trans-Hex-2-enoyl-[acp] => Hexanoyl-[acp]. Reaction R04955 or R04956.
Step 9: Hexanoyl-[acp] + Malonyl-[acyl-carrier protein] => 3-Oxooctanoyl-[acp]. Hexanoyl-[acp] + Malonyl-[acyl-carrier protein] <=> 3-Oxooctanoyl-[acp] + CO2 + Acyl-carrier protein (R04957, EC 2.3.1.179). Catalysed by 3-oxoacyl-[acyl-carrier-protein] synthase II: fabF.
Step 10: 3-Oxooctanoyl-[acp] => (3R)-3-Hydroxyoctanoyl-[acyl-carrier protein]. (3R)-3-Hydroxyoctanoyl-[acyl-carrier protein] + NADP+ <=> 3-Oxooctanoyl-[acp] + NADPH + H+ (R04536, EC 1.1.1.100). Catalysed by 3-oxoacyl-[acyl-carrier protein] reductase: fabG, CKA81_10385, CKA81_15155.
Step 11: (3R)-3-Hydroxyoctanoyl-[acyl-carrier protein] => trans-Oct-2-enoyl-[acp]. (3R)-3-Hydroxyoctanoyl-[acyl-carrier protein] <=> trans-Oct-2-enoyl-[acp] + H2O (R04537, EC 4.2.1.59). Catalysed by 3-hydroxyacyl-[acyl-carrier-protein] dehydratase: fabZ.
Step 12: trans-Oct-2-enoyl-[acp] => Octanoyl-[acp]. Reaction R04958 or R04959.
Step 13: Octanoyl-[acp] + Malonyl-[acyl-carrier protein] => 3-Oxodecanoyl-[acp]. Octanoyl-[acp] + Malonyl-[acyl-carrier protein] <=> 3-Oxodecanoyl-[acp] + CO2 + Acyl-carrier protein (R04960, EC 2.3.1.179). Catalysed by 3-oxoacyl-[acyl-carrier-protein] synthase II: fabF.
Step 14: 3-Oxodecanoyl-[acp] => (3R)-3-Hydroxydecanoyl-[acyl-carrier protein]. (3R)-3-Hydroxydecanoyl-[acyl-carrier protein] + NADP+ <=> 3-Oxodecanoyl-[acp] + NADPH (R04534, EC 1.1.1.100). Catalysed by 3-oxoacyl-[acyl-carrier protein] reductase: fabG, CKA81_10385, CKA81_15155.
Step 15: (3R)-3-Hydroxydecanoyl-[acyl-carrier protein] => trans-Dec-2-enoyl-[acp]. (3R)-3-Hydroxydecanoyl-[acyl-carrier protein] <=> trans-Dec-2-enoyl-[acp] + H2O (R04535, EC 4.2.1.59). Catalysed by 3-hydroxyacyl-[acyl-carrier-protein] dehydratase: fabZ.
Step 16: trans-Dec-2-enoyl-[acp] => Decanoyl-[acp]. Reaction R04961 or R04962.
Step 17: Decanoyl-[acp] + Malonyl-[acyl-carrier protein] => 3-Oxododecanoyl-[acp]. Decanoyl-[acp] + Malonyl-[acyl-carrier protein] <=> 3-Oxododecanoyl-[acp] + CO2 + Acyl-carrier protein (R04963, EC 2.3.1.179). Catalysed by 3-oxoacyl-[acyl-carrier-protein] synthase II: fabF.
Step 18: 3-Oxododecanoyl-[acp] => (3R)-3-Hydroxydodecanoyl-[acyl-carrier protein]. (3R)-3-Hydroxydodecanoyl-[acyl-carrier protein] + NADP+ <=> 3-Oxododecanoyl-[acp] + NADPH + H+ (R04964, EC 1.1.1.100). Catalysed by 3-oxoacyl-[acyl-carrier protein] reductase: fabG, CKA81_10385, CKA81_15155.
Step 19: (3R)-3-Hydroxydodecanoyl-[acyl-carrier protein] => trans-Dodec-2-enoyl-[acp]. (3R)-3-Hydroxydodecanoyl-[acyl-carrier protein] <=> trans-Dodec-2-enoyl-[acp] + H2O (R04965, EC 4.2.1.59). Catalysed by 3-hydroxyacyl-[acyl-carrier-protein] dehydratase: fabZ.
Step 20: trans-Dodec-2-enoyl-[acp] => Dodecanoyl-[acyl-carrier protein]. Reaction R04724 or R04725.
Step 21: Dodecanoyl-[acyl-carrier protein] + Malonyl-[acyl-carrier protein] => 3-Oxotetradecanoyl-[acp]. Dodecanoyl-[acyl-carrier protein] + Malonyl-[acyl-carrier protein] <=> 3-Oxotetradecanoyl-[acp] + CO2 + Acyl-carrier protein (R04726, EC 2.3.1.179). Catalysed by 3-oxoacyl-[acyl-carrier-protein] synthase II: fabF.
Step 22: 3-Oxotetradecanoyl-[acp] => (3R)-3-Hydroxytetradecanoyl-[acyl-carrier protein]. (3R)-3-Hydroxytetradecanoyl-[acyl-carrier protein] + NADP+ <=> 3-Oxotetradecanoyl-[acp] + NADPH + H+ (R04566, EC 1.1.1.100). Catalysed by 3-oxoacyl-[acyl-carrier protein] reductase: fabG, CKA81_10385, CKA81_15155.
Step 23: (3R)-3-Hydroxytetradecanoyl-[acyl-carrier protein] => trans-Tetradec-2-enoyl-[acp]. (3R)-3-Hydroxytetradecanoyl-[acyl-carrier protein] <=> trans-Tetradec-2-enoyl-[acp] + H2O (R04568, EC 4.2.1.59). Catalysed by 3-hydroxyacyl-[acyl-carrier-protein] dehydratase: fabZ.
Step 24: trans-Tetradec-2-enoyl-[acp] => Tetradecanoyl-[acp]. Reaction R04966 or R04967.
Step 25: Tetradecanoyl-[acp] + Malonyl-[acyl-carrier protein] => 3-Oxohexadecanoyl-[acp]. Tetradecanoyl-[acp] + Malonyl-[acyl-carrier protein] <=> 3-Oxohexadecanoyl-[acp] + CO2 + Acyl-carrier protein (R04968, EC 2.3.1.179). Catalysed by 3-oxoacyl-[acyl-carrier-protein] synthase II: fabF.
Step 26: 3-Oxohexadecanoyl-[acp] => (3R)-3-Hydroxypalmitoyl-[acyl-carrier protein]. (3R)-3-Hydroxypalmitoyl-[acyl-carrier protein] + NADP+ <=> 3-Oxohexadecanoyl-[acp] + NADPH + H+ (R04543, EC 1.1.1.100). Catalysed by 3-oxoacyl-[acyl-carrier protein] reductase: fabG, CKA81_10385, CKA81_15155.
Step 27: (3R)-3-Hydroxypalmitoyl-[acyl-carrier protein] => trans-Hexadec-2-enoyl-[acp]. (3R)-3-Hydroxypalmitoyl-[acyl-carrier protein] <=> trans-Hexadec-2-enoyl-[acp] + H2O (R04544, EC 4.2.1.59). Catalysed by 3-hydroxyacyl-[acyl-carrier-protein] dehydratase: fabZ.
Step 28: trans-Hexadec-2-enoyl-[acp] => Hexadecanoyl-[acp]. Reaction R04969 or R04970.

Fatty acid biosynthesis, initiation (module M00082, partly present):
Step 1: Acetyl-CoA => Malonyl-CoA. ATP + Acetyl-CoA + HCO3- <=> ADP + Orthophosphate + Malonyl-CoA (R00742, EC 6.4.1.2). Catalysed by acetyl-CoA carboxylase, biotin carboxylase subunit: accC (CKA81_10895); acetyl-CoA carboxylase carboxyl transferase subunit alpha: CKA81_08550; acetyl-CoA carboxylase carboxyl transferase subunit beta: CKA81_02275; acetyl-CoA carboxylase biotin carboxyl carrier protein: accB (CKA81_10900), CKA81_14105.
Step 2: Malonyl-CoA => Malonyl-[acyl-carrier protein]. Malonyl-CoA + Acyl-carrier protein <=> CoA + Malonyl-[acyl-carrier protein] (R01626, EC 2.3.1.39). Catalysed by [acyl-carrier-protein] S-malonyltransferase: fabD (CKA81_02345).
Step 3: From the substrate of step 1: Acetyl-CoA => Acetyl-[acyl-carrier protein]. Reaction R01624.
Step 4: Acetyl-[acyl-carrier protein] + Malonyl-[acyl-carrier protein] => Acetoacetyl-[acp]. Reaction R04355 (fabF), as in step 1 of module M00083.

Further reactions:
* Hexadecanoic acid => Palmitoyl-CoA. ATP + Hexadecanoic acid + CoA <=> AMP + Palmitoyl-CoA + Diphosphate (R01280, EC 6.2.1.3). Catalysed by long-chain-fatty-acid---CoA ligase: CKA81_05005, CKA81_14620.
* Hexadecanoyl-[acp] => 3-Oxostearoyl-[acp]. Hexadecanoyl-[acp] + Malonyl-[acyl-carrier protein] <=> 3-Oxostearoyl-[acp] + Acyl-carrier protein + CO2 (R07762, EC 2.3.1.179). Catalysed by 3-oxoacyl-[acyl-carrier-protein] synthase II: fabF.
* 3-Oxostearoyl-[acp] => (3R)-3-Hydroxyoctadecanoyl-[acyl-carrier protein]. 3-Oxostearoyl-[acp] + NADPH + H+ <=> (3R)-3-Hydroxyoctadecanoyl-[acyl-carrier protein] + NADP+ (R07763, EC 1.1.1.100). Catalysed by 3-oxoacyl-[acyl-carrier protein] reductase: fabG, CKA81_10385, CKA81_15155.
* (3R)-3-Hydroxyoctadecanoyl-[acyl-carrier protein] => (2E)-Octadecenoyl-[acp]. (3R)-3-Hydroxyoctadecanoyl-[acyl-carrier protein] <=> (2E)-Octadecenoyl-[acp] + H2O (R07764, EC 2.3.1.-, 4.2.1.-). Catalysed by 3-hydroxyacyl-[acyl-carrier-protein] dehydratase: fabZ.

Modules complete in this genome:
* beta-Oxidation, acyl-CoA synthesis (M00086)
* Fatty acid biosynthesis, elongation (M00083)
* beta-Oxidation (M00087)
